Clostridium sporogenes ATCC 15579 (maitevs/proyecto_redes): Starch and sucrose metabolism
Organism: Clostridium sporogenes ATCC 15579
5 reactions and 5 genes.
The model file names no subsystems; reactions are grouped by the subsystem or pathway that their identifiers have in BiGG, VMH, KEGG or MetaCyc, so a group may be only a fragment of its pathway.

- Cellobiose + Water → 2 D-glucose in the cytosol. 1,4-beta-D-Glucan glucohydrolase (EC 3.2.1.21, 3.2.1.74), encoded by 6666666.58973.peg.2082.
- Water + Alpha-Methyl-D-glucoside ⇌ D-glucose + Methanol in the cytosol. Beta-glucosidase (methyl-alpha-D-glucoside), encoded by 6666666.58973.peg.2082.
- Water + Beta-Methylglucoside ⇌ D-glucose + Methanol in the cytosol. Beta-glucosidase, encoded by 6666666.58973.peg.2082.
- Water + Maltose → 2 D-glucose in the cytosol. Alpha-Glucosidase (EC 3.2.1.20), encoded by 6666666.58973.peg.3252.
- Water + Maltose 6-phosphate → D-Glucose 6-phosphate + D-glucose in the cytosol. Maltose-6-phosphate hydrolase, encoded by 6666666.58973.peg.616 or 6666666.58973.peg.629 or 6666666.58973.peg.601.

Genes: 6666666.58973.peg.2082, 6666666.58973.peg.3252, 6666666.58973.peg.616, 6666666.58973.peg.629, 6666666.58973.peg.601